Cardiolipin Biosynthesis CL(i-12:0/i-13:0/a-13:0/18:2(9Z,11Z)) (SMP0051404, PW052312)

Organism: Homo sapiens
Category: Disease

Description
Cardiolipin (CL) is an important component of the inner mitochondrial membrane where it constitutes about 20% of the total lipid composition. It is essential for the optimal function of numerous enzymes that are involved in mitochondrial energy metabolism. (Wikipedia) Cardiolipin biosynthesis occurs mainly in the mitochondria, but there also exists an alternative synthesis route for CDP-diacylglycerol that takes place in the endoplasmic reticulum. This second route may supplement this pathway. All membrane-localized enzymes are coloured dark green in the image. First, dihydroxyacetone phosphate (or glycerone phosphate) from glycolysis is used by the cytosolic enzyme glycerol-3-phosphate dehydrogenase [NAD(+)] to synthesize sn-glycerol 3-phosphate. Second, the mitochondrial outer membrane enzyme glycerol-3-phosphate acyltransferase esterifies an acyl-group to the sn-1 position of sn-glycerol 3-phosphate to form 1-acyl-sn-glycerol 3-phosphate (lysophosphatidic acid or LPA). Third, the enzyme 1-acyl-sn-glycerol-3-phosphate acyltransferase converts LPA into phosphatidic acid (PA or 1,2-diacyl-sn-glycerol 3-phosphate) by esterifying an acyl-group to the sn-2 position of the glycerol backbone. PA is then transferred to the inner mitochondrial membrane to continue cardiolipin synthesis. Fourth, magnesium-dependent phosphatidate cytidylyltransferase catalyzes the conversion of PA into CDP-diacylglycerol. Fifth, CDP-diacylglycerol--glycerol-3-phosphate 3-phosphatidyltransferase synthesizes phosphatidylglycerophosphate (PGP). Sixth, phosphatidylglycerophosphatase and protein-tyrosine phosphatase dephosphorylates PGP to form phosphatidylglycerol (PG). Last, cardiolipin synthase catalyzes the synthesis of cardiolipin by transferring a phosphatidyl group from a second CDP-diacylglycerol to PG. It requires a divalent metal cation cofactor. Newly synthesized cardiolipins undergo remodeling, a process carried out by the enzyme tafazzin. A mutated tafazzin gene disrupts this post-synthetic remodeling and causes Barth syndrome (BTHS), an X-linked human disease (PMID: 16973164). BTHS patients seem to lack acyl specificity and consequently, many potential cardiolipin species can exist (PMID: 16226238).

Reactions and transport
1. NADH + Dihydroxyacetone phosphate + Hydrogen Ion => NAD + Glycerol 3-phosphate; catalyst: Glycerol-3-phosphate dehydrogenase [NAD(+)], cytoplasmic (GPD1)
2. Isododecanoyl-CoA + Glycerol 3-phosphate => Coenzyme A + LPA(i-12:0/0:0); catalyst: Glycerol-3-phosphate acyltransferase 1, mitochondrial (GPAM)
3. LPA(i-12:0/0:0) + Isotridecanoyl-CoA => PA(i-12:0/i-13:0) + Coenzyme A; catalyst: 1-acyl-sn-glycerol-3-phosphate acyltransferase epsilon (AGPAT5)
4. PA(i-12:0/i-13:0) + Cytidine triphosphate => Pyrophosphate + CDP-DG(i-12:0/i-13:0); catalyst: Phosphatidate cytidylyltransferase 2 (CDS2); EC 2.7.7.41
5. CDP-DG(i-12:0/i-13:0) + Glycerol 3-phosphate => Cytidine monophosphate + PGP(i-12:0/i-13:0); catalyst: CDP-diacylglycerol--glycerol-3-phosphate 3-phosphatidyltransferase, mitochondrial (PGS1); EC 2.7.8.5
6. Water + PGP(i-12:0/i-13:0) => PG(i-12:0/i-13:0) + Phosphate; catalyst: Phosphatidylglycerophosphatase and protein-tyrosine phosphatase 1 (PTPMT1)
7. PG(i-12:0/i-13:0) + CDP-DG(a-13:0/18:2(9Z,11Z)) => Cytidine monophosphate + CL(i-12:0/i-13:0/a-13:0/18:2(9Z,11Z)); catalyst: Cardiolipin synthase (CRLS1)

Linked pathways
Glycolysis via Dihydroxyacetone phosphate

Proteins
Phosphatidate cytidylyltransferase 2 (CDS2, O95674); Cardiolipin synthase (CRLS1, Q9UJA2); CDP-diacylglycerol--glycerol-3-phosphate 3-phosphatidyltransferase, mitochondrial (PGS1, Q32NB8); Glycerol-3-phosphate acyltransferase 1, mitochondrial (GPAM, Q9HCL2); Glycerol-3-phosphate dehydrogenase [NAD(+)], cytoplasmic (GPD1, P21695); Phosphatidylglycerophosphatase and protein-tyrosine phosphatase 1 (PTPMT1, Q8WUK0); 1-acyl-sn-glycerol-3-phosphate acyltransferase epsilon (AGPAT5, Q9NUQ2)

Metabolites
CDP-DG(a-13:0/18:2(9Z,11Z)); CDP-DG(i-12:0/i-13:0); CL(i-12:0/i-13:0/a-13:0/18:2(9Z,11Z)); Coenzyme A; Cytidine monophosphate; Cytidine triphosphate; Dihydroxyacetone phosphate; Glycerol 3-phosphate; Hydrogen Ion; Isododecanoyl-CoA; Isotridecanoyl-CoA; LPA(i-12:0/0:0); NAD; NADH; PA(i-12:0/i-13:0); PG(i-12:0/i-13:0); PGP(i-12:0/i-13:0); Phosphate; Pyrophosphate; Water

References
PMID 16678169, PMID 21173190, PMID 22409430, PMID 18238778, PMID 16460752, PMID 24549054, PMID 7772607, PMID 14702039, PMID 17974005